One subsystem of AGORA2 Streptococcus agalactiae BSU252, a genome-scale metabolic model of Streptococcus agalactiae BSU252, version 2.01: 5 reactions and 4 genes.

- N2-Acetyl-L-aminoadipyl-delta-phosphate + NADPH -> N2-Acetyl-L-aminoadipate semialdehyde + NADP+ + phosphate in the cytosol. Lysine biosynthesis AAA pathway 2/AcetylCoA to Lysine, encoded by WP_000542448.1 or SAG0092_RS110865.
- H2O + Lysopine + NADP+ <-> H+ + L-lysine + NADPH + Pyruvate in the cytosol. N2-(D-1-carboxylethyl)-L-lysine:NADP+ oxidoreductase (L-lysine-forming), encoded by WP_001865901.1 or SAG0092_RS118415.
- L-Aspartate 4-semialdehyde + Pyruvate -> 2,3-Dihydrodipicolinate + 2 H2O + H+ in the cytosol. dihydrodipicolinate synthase (EC 4.3.3.7), no gene assigned.
- 2,3-Dihydrodipicolinate + H+ + NADPH -> NADP+ + 2,3,4,5-Tetrahydrodipicolinate in the cytosol. dihydrodipicolinate reductase (NADPH) (EC 1.3.1.26), no gene assigned.
- H2O + H+ + 2,3,4,5-Tetrahydrodipicolinate -> L-2-Amino-6-oxopimelate in the cytosol. 2,3,4,5-Tetrahydrodipicolinate conversion to L-2-Amino-6-oxopimelate (spontaneous), no gene assigned.

Subsystem: Lysine metabolism